Cardiolipin Biosynthesis CL(i-14:0/18:0/i-19:0/24:0) (SMP0240302, PW242052)

Organism: Homo sapiens
Category: Metabolite Pathway / Metabolic

Summary
Cardiolipin (CL) is an important component of the inner mitochondrial membrane where it constitutes about 20% of the total lipid composition. It is essential for the optimal function of numerous enzymes that are involved in mitochondrial energy metabolism (Wikipedia). Cardiolipin biosynthesis occurs mainly in the mitochondria, but there also exists an alternative synthesis route for CDP-diacylglycerol that takes place in the endoplasmic reticulum. This second route may supplement this pathway. All membrane-localized enzymes are coloured dark green in the image. First, dihydroxyacetone phosphate (or glycerone phosphate) from glycolysis is used by the cytosolic enzyme glycerol-3-phosphate dehydrogenase [NAD(+)] to synthesize sn-glycerol 3-phosphate. Second, the mitochondrial outer membrane enzyme glycerol-3-phosphate acyltransferase esterifies an acyl-group to the sn-1 position of sn-glycerol 3-phosphate to form 1-acyl-sn-glycerol 3-phosphate (lysophosphatidic acid or LPA). Third, the enzyme 1-acyl-sn-glycerol-3-phosphate acyltransferase converts LPA into phosphatidic acid (PA or 1,2-diacyl-sn-glycerol 3-phosphate) by esterifying an acyl-group to the sn-2 position of the glycerol backbone. PA is then transferred to the inner mitochondrial membrane to continue cardiolipin synthesis. Fourth, magnesium-dependent phosphatidate cytidylyltransferase catalyzes the conversion of PA into CDP-diacylglycerol. Fifth, CDP-diacylglycerol--glycerol-3-phosphate 3-phosphatidyltransferase synthesizes phosphatidylglycerophosphate (PGP). Sixth, phosphatidylglycerophosphatase and protein-tyrosine phosphatase dephosphorylates PGP to form phosphatidylglycerol (PG). Last, cardiolipin synthase catalyzes the synthesis of cardiolipin by transferring a phosphatidyl group from a second CDP-diacylglycerol to PG. It requires a divalent metal cation cofactor.

Reactions among these elements
1. Dihydroxyacetone phosphate + NADH => Glycerol 3-phosphate + NAD; enzyme: Glycerol-3-phosphate dehydrogenase [NAD(+)], cytoplasmic (GPD1)
2. Isotetradecanoyl-CoA + Glycerol 3-phosphate => Coenzyme A + LysoPA(i-14:0/0:0); enzyme: Glycerol-3-phosphate acyltransferase (GPAM)

Proteins
Glycerol-3-phosphate dehydrogenase [NAD(+)], cytoplasmic (GPD1, P21695); 1-Acyl-sn-glycerol-3-phosphate acyltransferase epsilon (AGPAT5, Q9NUQ2); Phosphatidate cytidylyltransferase 2 (CDS2, O95674); CDP-diacylglycerol--glycerol-3-phosphate 3-phosphatidyltransferase, mitochondrial (PGS1, Q32NB8); Phosphatidylglycerophosphatase and protein-tyrosine phosphatase 1 (PTPMT1, Q8WUK0); Cardiolipin synthase (CRLS1, Q9UJA2); Glycerol-3-phosphate acyltransferase

Genes in the diagram
GPAM

Metabolites
Coenzyme A; Cytidine monophosphate; Cytidine triphosphate; Dihydroxyacetone phosphate; Glycerol 3-phosphate; Hydrogen Ion; Isotetradecanoyl-CoA; LysoPA(i-14:0/0:0); NAD; NADH; PG(16:0/16:0); Phosphate; Pyrophosphate; Stearoyl-CoA; Water

References
PMID 16678169, PMID 21173190, PMID 22409430, PMID 16460752, PMID 24549054, PMID 7772607, PMID 14702039, PMID 17974005